De Novo Triacylglycerol Biosynthesis TG(22:2(13Z,16Z)/16:1(9Z)/22:5(7Z,10Z,13Z,16Z,19Z)) (SMP0138141)

Organism: Mus musculus
Category: Metabolite Pathway / Metabolic

Summary
A triglyceride (TG, triacylglycerol, TAG, or triacylglyceride) is an ester derived from glycerol and three fatty acids. Triglycerides are the main constituents of body fat in humans and other animals, as well as vegetable fat. They are also present in the blood to enable the bidirectional transference of adipose fat and blood glucose from the liver, and are a major component of human skin oils. (Wikipedia) De novo biosynthesis of triglycerides is also known as the phosphatidic acid pathway, and it is mainly associated with the liver and adipose tissue. All membrane-localized enzymes are coloured dark green in the image. First, dihydroxyacetone phosphate (or glycerone phosphate) from glycolysis is used by the cytosolic enzyme glycerol-3-phosphate dehydrogenase [NAD(+)] to synthesize sn-glycerol 3-phosphate. Second, the mitochondrial outer membrane enzyme glycerol-3-phosphate acyltransferase esterifies an acyl-group to the sn-1 position of sn-glycerol 3-phosphate to form 1-acyl-sn-glycerol 3-phosphate (lysophosphatidic acid or LPA). The next three steps are localized to the endoplasmic reticulum membrane. The enzyme 1-acyl-sn-glycerol-3-phosphate acyltransferase converts LPA into phosphatidic acid (1,2-diacyl-sn-glycerol 3-phosphate) by esterifying an acyl-group to the sn-2 position of the glycerol backbone. Next, magnesium-dependent phosphatidate phosphatase catalyzes the conversion of phosphatidic acid into diacylglycerol. Last, the enzyme diacylglycerol O-acyltransferase synthesizes triacylglycerol from diacylglycerol and a fatty acyl-CoA.

Proteins
Glycerol-3-phosphate dehydrogenase [NAD(+)], cytoplasmic (Gpd1, P13707); Glycerol-3-phosphate dehydrogenase [NAD(+)], cytoplasmic (Gpd1, Q5DTS5); Glycerol-3-phosphate acyltransferase; 1-acyl-sn-glycerol-3-phosphate acyltransferase

Genes in the diagram
Gpam, Agpat1, Lpin1, Dgat1

Metabolites
Clupanodonoyl-CoA; Coenzyme A; DG(22:2(13Z,16Z)/16:1(9Z)/0:0); Dihydroxyacetone phosphate; Docosadienoyl-CoA; Glycerol 3-phosphate; Hydrogen Ion; LysoPA(22:2(13Z,16Z)/0:0); NAD; NADH; PA(22:2(13Z,16Z)/16:1(9Z)); Palmitoleyl-CoA; Phosphate; TG(22:2(13Z,16Z)/16:1(9Z)/22:5(7Z,10Z,13Z,16Z,19Z)); Water

Reactions among these elements
1. Dihydroxyacetone phosphate + NADH => Glycerol 3-phosphate + NAD; catalyst: Glycerol-3-phosphate dehydrogenase [NAD(+)], cytoplasmic (Gpd1)
2. Docosadienoyl-CoA + Glycerol 3-phosphate => Coenzyme A + LysoPA(22:2(13Z,16Z)/0:0); catalyst: Glycerol-3-phosphate acyltransferase (Gpam)
3. LysoPA(22:2(13Z,16Z)/0:0) + Palmitoleyl-CoA => Coenzyme A + PA(22:2(13Z,16Z)/16:1(9Z)); catalyst: 1-Acyl-sn-glycerol-3-phosphate acyltransferase
4. PA(22:2(13Z,16Z)/16:1(9Z)) + Water => DG(22:2(13Z,16Z)/16:1(9Z)/0:0) + Phosphate; catalyst: Phosphatidate phosphatase
5. DG(22:2(13Z,16Z)/16:1(9Z)/0:0) + Clupanodonoyl-CoA => TG(22:2(13Z,16Z)/16:1(9Z)/22:5(7Z,10Z,13Z,16Z,19Z)) + Coenzyme A; catalyst: Diacylglycerol O-acyltransferase

References
PMID 3027100, PMID 3755721, PMID 3015943, PMID 1721057, PMID 16682971, PMID 16141072, PMID 9299423, PMID 14656967, PMID 15367102, PMID 11792863, PMID 11138012, PMID 9789033